Biotin metabolism in Piscirickettsia salmonis LF-89 = ATCC VR-1361
Subsystem of KBase model GCF_000300295.4, a genome-scale metabolic model of Piscirickettsia salmonis LF-89 = ATCC VR-1361. It holds 3 reactions and 3 genes.
The model file names no subsystems; reactions are grouped by the subsystem or pathway that their identifiers have in BiGG, VMH, KEGG or MetaCyc, so a group may be only a fragment of its pathway.

- L-Alanine + H+ + Pimeloyl-CoA → CoA + CO2 + 8-Amino-7-oxononanoate in the cytosol. 6-Carboxyhexanoyl-CoA:L-alanine C-carboxyhexanoyltransferase (decarboxylating) (EC 2.3.1.47), encoded by PSLF89_RS31450.
- S-Adenosyl-L-methionine + 8-Amino-7-oxononanoate ⇌ 7-8-Diaminononanoate + S-Adenosyl-4-methylthio-2-oxobutanoate in the cytosol. S-Adenosyl-L-methionine:8-amino-7-oxononanoate aminotransferase (EC 2.6.1.62), encoded by PSLF89_RS33760.
- ATP + CO2 + 7-8-Diaminononanoate → ADP + Phosphate + 3 H+ + Dethiobiotin in the cytosol. 7,8-Diaminononanoate:carbon-dioxide cyclo-ligase (EC 6.3.3.3), encoded by PSLF89_RS31435.

Genes: PSLF89_RS33760, PSLF89_RS31435, PSLF89_RS31450